Terpenoid backbone biosynthesis in Acinetobacter baumannii OIFC032
Subsystem of AGORA2 Acinetobacter baumannii OIFC032, a genome-scale metabolic model of Acinetobacter baumannii OIFC032, version 2.01. It holds 14 reactions and 8 genes.

- Glyceraldehyde 3-phosphate + H+ + Pyruvate -> CO2 + 1-deoxy-D-xylulose 5-phosphate in the cytosol. 1-deoxy-D-xylulose 5-phosphate synthase (EC 4.1.3.37), encoded by 903890.3.193.peg.
- 1-deoxy-D-xylulose 5-phosphate + H+ + NADPH <-> 2-C-methyl-D-erythritol 4-phosphate + NADP+ in the cytosol. 1-deoxy-D-xylulose reductoisomerase, reversible (EC 1.1.1.267), encoded by ACIN5032_RS14390.
- 2-C-methyl-D-erythritol 4-phosphate + CTP + H+ -> 4-(cytidine 5-diphospho)-2-C-methyl-D-erythritol + Diphosphate in the cytosol. 2-C-methyl-D-erythritol 4-phosphate cytidylyltransferase (EC 2.7.7.60), encoded by ACIN5032_RS13985.
- 4-(cytidine 5-diphospho)-2-C-methyl-D-erythritol + ATP -> 2-phospho-4-(cytidine 5-diphospho)-2-C-methyl-D-erythritol + ADP + H+ in the cytosol. 4-(cytidine 5-diphospho)-2-C-methyl-D-erythritol kinase (EC 2.7.1.148), encoded by ACIN5032_RS0203995.
- 2-phospho-4-(cytidine 5-diphospho)-2-C-methyl-D-erythritol -> 2-C-methyl-D-erythritol 2,4-cyclodiphosphate + CMP in the cytosol. 2-C-methyl-D-erythritol 2,4-cyclodiphosphate synthase (EC 4.6.1.12), encoded by ACIN5032_RS14445.
- 2-C-methyl-D-erythritol 2,4-cyclodiphosphate + NADH -> 1-hydroxy-2-methyl-2-(E)-butenyl 4-diphosphate + H2O + NAD+ in the cytosol. 2C-methyl-D-erythritol 2,4 cyclodiphosphate dehydratase (EC 1.17.7.1), encoded by ACIN5032_RS06890.
- 1-hydroxy-2-methyl-2-(E)-butenyl 4-diphosphate + H+ + NADH -> Dimethylallyl diphosphate + H2O + NAD+ in the cytosol. 1-hydroxy-2-methyl-2-(E)-butenyl 4-diphosphate reductase (dmpp) (EC 1.17.1.2), encoded by ACIN5032_RS20035.
- 1-hydroxy-2-methyl-2-(E)-butenyl 4-diphosphate + H+ + NADPH <-> Dimethylallyl diphosphate + H2O + NADP+ in the cytosol. 4-hydroxy-3-methylbut-2-enyl diphosphate reductase (NADP), reversible (EC 1.17.1.2), encoded by ACIN5032_RS20035.
- 1-hydroxy-2-methyl-2-(E)-butenyl 4-diphosphate + H+ + NADH -> H2O + Isopentenyl diphosphate + NAD+ in the cytosol. 1-hydroxy-2-methyl-2-(E)-butenyl 4-diphosphate reductase (ipdp) (EC 1.17.1.2), encoded by ACIN5032_RS20035.
- all-trans-Heptaprenyl diphosphate + Isopentenyl diphosphate -> all-trans-Octaprenyl diphosphate + Diphosphate in the cytosol. all-trans-Heptaprenyltransferase (EC 2.5.1.90), no gene assigned.
- all-trans-Hexaprenyl diphosphate + Isopentenyl diphosphate -> all-trans-Heptaprenyl diphosphate + Diphosphate in the cytosol. trans-hexaprenyltranstransferase (EC 2.5.1.30), no gene assigned.
- Farnesyl diphosphate + 3 Isopentenyl diphosphate -> all-trans-Hexaprenyl diphosphate + 3 Diphosphate in the cytosol. Hexaprenyl-pyrophosphate-synthase (EC 2.5.1.83), no gene assigned.
- 1-hydroxy-2-methyl-2-(E)-butenyl 4-diphosphate + H+ + NADPH -> H2O + Isopentenyl diphosphate + NADP+ in the cytosol. isopentenyl-diphosphateNAD(P)+ oxidoreductase (EC 1.17.1.2), encoded by ACIN5032_RS20035.
- 4-hydroxybenzoate + all-trans-Nonaprenyl diphosphate; solanesyl diphosphate <-> Nonaprenyl-4-hydroxybenzoate + Diphosphate in the cytosol. solanesyl-diphosphate:4-hydroxybenzoate nonaprenyltransferase, encoded by ACIN5032_RS16430.